33029.14 (emmamglass/ProbioticsAndWomensHealth): Fatty acid biosynthesis
Organism: Anaerococcus hydrogenalis
17 reactions and 4 genes.
The model file names no subsystems; reactions are grouped by the subsystem or pathway that their identifiers have in BiGG, VMH, KEGG or MetaCyc, so a group may be only a fragment of its pathway.
Gene identifiers with a prefix, such as dwd:DSCW_59070, appear to be sequence matches in KEGG and can belong to other species.

- R-3-hydroxypalmitoyl-acyl-carrierprotein- + NADP + 2 H+ ⇌ 3-oxohexadecanoyl-acp + NADPH in the cytosol. (3R)-3-Hydroxypalmitoyl-[acyl-carrier-protein]:NADP+ oxidoreductase (EC 1.1.1.100, 2.3.1.85, 2.3.1.86), encoded by dwd:DSCW_59070 or apr:Apre_0544.
- D-3-Hydroxydodecanoyl-[acp] + NADP ⇌ 3-oxododecanoyl-acp + NADPH in the cytosol. 3-Oxo-Dodecanoyl-[Acyl-Carrier Protein] Reductase (EC 1.1.1.100, 2.3.1.85, 2.3.1.86), encoded by dwd:DSCW_59070 or apr:Apre_0544.
- (R)-3-Hydroxydecanoyl-[acyl-carrier protein] + NADP ⇌ 3-oxodecanoyl-acp + NADPH + H+ in the cytosol. (3R)-3-Hydroxydecanoyl-[acyl-carrier-protein]:NADP+ oxidoreductase (EC 1.1.1.100, 2.3.1.85, 2.3.1.86), encoded by dwd:DSCW_59070 or apr:Apre_0544.
- (R)-3-Hydroxybutanoyl-[acyl-carrier protein] + NADP ⇌ Acetoacetyl-ACP + NADPH in the cytosol. (3R)-3-Hydroxybutanoyl-[acyl-carrier protein]:NADP+ oxidoreductase (EC 1.1.1.100, 2.3.1.85, 2.3.1.86), encoded by dwd:DSCW_59070 or apr:Apre_0544.
- HMA + NADP ⇌ 3-oxotetradecanoyl-acp + NADPH in the cytosol. 3-Oxo-Meristoyl-[Acyl-Carrier Protein] Reductase (EC 1.1.1.100, 2.3.1.85, 2.3.1.86), encoded by dwd:DSCW_59070 or apr:Apre_0544.
- (R)-3-Hydroxyoctanoyl-[acyl-carrier protein] + NADP ⇌ 3-oxooctanoyl-acp + NADPH + H+ in the cytosol. (3R)-3-Hydroxyoctanoyl-[acyl-carrier-protein]:NADP+ oxidoreductase (EC 1.1.1.100, 2.3.1.85, 2.3.1.86), encoded by dwd:DSCW_59070 or apr:Apre_0544.
- D-3-Hydroxyhexanoyl-[acp] + NADP ⇌ 3-Oxohexanoyl-[acp] + NADPH in the cytosol. 3-Hydroxyhexanoyl-[Acyl-Carrier Protein] Reductase (EC 1.1.1.100, 2.3.1.85, 2.3.1.86), encoded by dwd:DSCW_59070 or apr:Apre_0544.
- Butyryl-ACP + NAD ⇌ But-2-enoyl-[acyl-carrier protein] + NADH + 2 H+ in the cytosol. 2enoyl-acp reductase (c4:0) (EC 1.3.1.9, 2.3.1.86), encoded by cbo:CBO3602.
- Myristoyl-ACP + NAD ⇌ (2E)-Tetradecenoyl-[acp] + NADH + 2 H+ in the cytosol. C-acyltransferase(decarboxylating, oxoacyl- and enoyl-reducing) (EC 1.3.1.9, 2.3.1.86), encoded by cbo:CBO3602.
- Dodecanoyl-ACP + NAD ⇌ (2E)-Dodecenoyl-[acp] + NADH + 2 H+ in the cytosol. Trans Dodec-2-Enoyl-[Acp] Reductase (EC 1.3.1.9, 2.3.1.86), encoded by cbo:CBO3602.
- hexadecanoyl-acp + NAD ⇌ (2E)-Hexadecenoyl-[acp] + NADH + H+ in the cytosol. 2enoyl-acp reductase (c16:0) (EC 1.3.1.9, 2.3.1.86), encoded by cbo:CBO3602.
- Octanoyl-ACP + NAD ⇌ (2E)-Octenoyl-[acp] + NADH + H+ in the cytosol. Trans Oct-2-Enoyl-[Acp] Reductase (EC 1.3.1.9, 2.3.1.86), encoded by cbo:CBO3602.
- Decanoyl-ACP + NAD ⇌ (2E)-Decenoyl-[acp] + NADH + 2 H+ in the cytosol. 2enoyl-acp reductase (c10:0) (EC 1.3.1.9, 2.3.1.86), encoded by cbo:CBO3602.
- Hexanoyl-ACP + NAD ⇌ (2E)-Hexenoyl-[acp] + NADH + H+ in the cytosol. Trans Hex-2-Enoyl-[Acp]-Reductase (EC 1.3.1.9, 2.3.1.86), encoded by cbo:CBO3602.
- H2O + Octanoyl-ACP ⇌ octanoate + H+ + ACP in the cytosol. Fatty-Acyl-Acp Hydrolase (N-C8:0) (EC 3.1.2.-, 3.1.2.14), encoded by apr:Apre_0268.
- H2O + Decanoyl-ACP ⇌ Decanoate + H+ + ACP in the cytosol. Fatty-Acyl-Acp Hydrolase (N-C10:0) (EC 3.1.2.-, 3.1.2.14), encoded by apr:Apre_0268.
- H2O + Dodecanoyl-ACP ⇌ ddca + H+ + ACP in the cytosol. 3.1.2.21-RXN (EC 3.1.2.14), encoded by apr:Apre_0268.

Genes: dwd:DSCW_59070, apr:Apre_0544, cbo:CBO3602, apr:Apre_0268